A KEGG organism pathway
Organism: Amycolatopsis sp. TNS106 (Prokaryotes > Bacteria > Actinomycetota > Amycolatopsis)
The steps and any description are KEGG's general ones. This genome's genes are matched to them by orthology.
Only part of this genome's gene assignments is listed here.

Reactions
* D-Fructose 1,6-bisphosphate => D-Fructose 6-phosphate. D-Fructose 1,6-bisphosphate + H2O <=> D-Fructose 6-phosphate + Orthophosphate (R00762, EC 3.1.3.11). Catalysed by fructose-1,6-bisphosphatase II: glpX (CVV72_35235).
* D-Fructose 1,6-bisphosphate <=> D-Glyceraldehyde 3-phosphate. D-Fructose 1,6-bisphosphate <=> Glycerone phosphate + D-Glyceraldehyde 3-phosphate (R01068, EC 4.1.2.13). Catalysed by fructose-bisphosphate aldolase, class II: CVV72_02485.
* D-Glyceraldehyde 3-phosphate <=> Glycerone phosphate (R01015, EC 5.3.1.1). Catalysed by triosephosphate isomerase (TIM): CVV72_15180.
* D-Fructose 1-phosphate <=> Glycerone phosphate + D-Glyceraldehyde (R02568, EC 4.1.2.13). Catalysed by fructose-bisphosphate aldolase, class II: CVV72_02485.
* L-Fucono-1,5-lactone => L-Fuconate. L-Fucono-1,5-lactone + H2O <=> L-Fuconate (R10689, EC 3.1.1.120). Catalysed by L-fucono-1,5-lactonase: CVV72_39130.

This pathway is Fructose and mannose metabolism - Amycolatopsis sp. TNS106.
KEGG pathway amys00051
Class: Metabolism > Carbohydrate metabolism
